One subsystem of Burkholderia.gladioli_9_model (LanCong07/maize), a genome-scale metabolic model of Burkholderia gladioli: 1 reaction.
The model file names no subsystems; reactions are grouped by the subsystem or pathway that their identifiers have in BiGG, VMH, KEGG or MetaCyc, so a group may be only a fragment of its pathway.

Boundary reactions, cytosol, enters the system: Zinc.

Subsystem: Channel-type facilitator